One subsystem of SYNPD (opencobra/COBRA.papers), a genome-scale metabolic model of Homo sapiens: 9 reactions and 14 genes.

- 2-Oxoglutarate [mitochondrion] + 2-Oxoadipate [cytosol] <-> 2-Oxoglutarate [cytosol] + 2-Oxoadipate [mitochondrion]. 2-Oxoadipate Shuttle (Cytosol/Mitochondria), encoded by SLC25A21. PMID 11083877. SAB PMID 11083877
- 2-Oxoglutarate + L-Kynurenine <-> Water + L-Glutamate + Kynurenic Acid in the cytosol. Kynurenine-Oxoglutarate Transaminase (EC 2.6.1.7), encoded by KYAT1. PMID 10756023. IT - removed H[c] on right hand side
- Oxygen + Proton + Nicotinamide Adenine Dinucleotide Phosphate - Reduced + Melatonin -> Water + Nicotinamide Adenine Dinucleotide Phosphate + 6-Hydroxymelatonin in the cytosol. Melatonin:NADP Oxidoreductase (EC 1.14.14.1), encoded by CYP2C19 or CYP1A1 or CYP1B1 or CYP1A2. PMID 15616152. SAB made up name
- Water + Melatonin <-> 2 Proton + 6-Hydroxymelatonin in the cytosol. RE2426 (EC 3.4.21.59), no gene assigned. PMID 12044950.
- Oxygen + 5,6,7,8-Tetrahydrobiopterin + L-Tryptophan -> 5-Hydroxy-L-Tryptophan + 4A-Hydroxytetrahydrobiopterin in the cytosol. L-Tryptophan, Tetrahydrobiopterin:Oxygen Oxidoreductase (5-Hydroxylating) (EC 1.14.16.4), encoded by TPH1 or TPH2. PMID 10727395, 12379098. SAB unlumped version of TRPHYDRO1
- Proton + 5-Hydroxy-L-Tryptophan -> Carbon Dioxide + Serotonin in the cytosol. 5-Hydroxy-L-Tryptophan Decarboxy-Lyase (EC 4.1.1.28), encoded by DDC. PMID 1540578.
- Oxygen + L-Tryptophan -> N-Formyl-L-Kynurenine in the cytosol. L-Tryptophan:Oxygen 2, 3-Oxidoreductase (Decyclizing) (EC 1.13.11.11), encoded by TDO2 or IDO2 or IDO1. PMID 8666386.
- Water + N-Formyl-L-Kynurenine -> Proton + Formate + L-Kynurenine in the cytosol. N-Formyl-L-Kynurenine Amidohydrolase (EC 3.5.1.9), encoded by AFMID.
- 2 Acetyl Coenzyme A <-> Coenzyme A + Acetoacetyl Coenzyme A in the cytosol. Acetyl Coenzyme A C-Acetyltransferase (EC 2.3.1.9), encoded by ACAT2. JLR- reversible form of ACACT1

Genes: SLC25A21, DDC, AFMID, CYP2C19, CYP1A1, CYP1B1, CYP1A2, TPH1, TPH2, TDO2, IDO2, IDO1, KYAT1, ACAT2

Subsystem: Tryptophan metabolism